A KEGG organism pathway
Organism: Vespa velutina (Asian hornet) (Eukaryotes > Animals > Insects > Hymenoptera)
Genes are placed on KEGG's reference pathway by orthology. The organism may not use every step.

[Reaction sequence 1]
1) Glycerone phosphate <=> D-Glyceraldehyde 3-phosphate. D-Glyceraldehyde 3-phosphate <=> Glycerone phosphate (R01015, EC 5.3.1.1). Catalysed by triosephosphate isomerase (TIM): Tpi (124953848).
2) D-Glyceraldehyde 3-phosphate <=> 3-Phospho-D-glyceroyl phosphate. D-Glyceraldehyde 3-phosphate + Orthophosphate + NAD+ <=> 3-Phospho-D-glyceroyl phosphate + NADH + H+ (R01061, EC 1.2.1.12). Catalysed by glyceraldehyde 3-phosphate dehydrogenase (phosphorylating): 124949559, 124949561.
3) 3-Phospho-D-glyceroyl phosphate <=> 3-Phospho-D-glycerate. ATP + 3-Phospho-D-glycerate <=> ADP + 3-Phospho-D-glyceroyl phosphate (R01512, EC 2.7.2.3). Catalysed by phosphoglycerate kinase: Pgk (124952902).
4) 3-Phospho-D-glycerate <=> 2-Phospho-D-glycerate. 2-Phospho-D-glycerate <=> 3-Phospho-D-glycerate (R01518, EC 5.4.2.11). Catalysed by 2,3-bisphosphoglycerate-dependent phosphoglycerate mutase: Pglym78 (124955585).
5) 2-Phospho-D-glycerate <=> Phosphoenolpyruvate. 2-Phospho-D-glycerate <=> Phosphoenolpyruvate + H2O (R00658, EC 4.2.1.11). Catalysed by enolase 1/2/3: Eno (124950966), 124954294.
6) Phosphoenolpyruvate => Pyruvate. ATP + Pyruvate <=> ADP + Phosphoenolpyruvate (R00200, EC 2.7.1.40). Catalysed by pyruvate kinase: 124956459, 124956460.

[Reaction sequence 2]
1) D-Fructose 6-phosphate + D-Glyceraldehyde 3-phosphate <=> D-Erythrose 4-phosphate + D-Xylulose 5-phosphate (R01067, EC 2.2.1.1). Catalysed by transketolase: 124950182.
2) D-Erythrose 4-phosphate + D-Fructose 6-phosphate <=> Sedoheptulose 7-phosphate + D-Glyceraldehyde 3-phosphate. Sedoheptulose 7-phosphate + D-Glyceraldehyde 3-phosphate <=> D-Erythrose 4-phosphate + D-Fructose 6-phosphate (R08575, EC 2.2.1.2). Catalysed by transaldolase: Taldo (124950840).
3) Sedoheptulose 7-phosphate + D-Glyceraldehyde 3-phosphate <=> D-Ribose 5-phosphate + D-Xylulose 5-phosphate (R01641, EC 2.2.1.1). Catalysed by transketolase: 124950182.
4) D-Xylulose 5-phosphate <=> D-Ribulose 5-phosphate. D-Ribulose 5-phosphate <=> D-Xylulose 5-phosphate (R01529, EC 5.1.3.1). Catalysed by ribulose-phosphate 3-epimerase: Rpe (124947241).
5) D-Ribulose 5-phosphate <=> D-Ribose 5-phosphate. D-Ribose 5-phosphate <=> D-Ribulose 5-phosphate (R01056, EC 5.3.1.6). Catalysed by ribose 5-phosphate isomerase A: Rpi (124957974).

[Reaction sequence 3]
1) Oxaloacetate + Acetyl-CoA => Citrate. Citrate + CoA <=> Acetyl-CoA + H2O + Oxaloacetate (R00351, EC 2.3.3.1). Catalysed by citrate synthase: kdn (124948182), 124950630.
2) Citrate => Isocitrate. Citrate <=> cis-Aconitate + H2O (R01325, EC 4.2.1.3). Catalysed by aconitate hydratase: 124948713, 124955485. Then: Isocitrate <=> cis-Aconitate + H2O (R01900, EC 4.2.1.3). Catalysed by aconitate hydratase: 124948713, 124955485. Alternatively: Citrate <=> Isocitrate (R01324, EC 4.2.1.3). Catalysed by aconitate hydratase: 124948713, 124955485.
3) Isocitrate => 2-Oxoglutarate. Isocitrate + NADP+ <=> Oxalosuccinate + NADPH + H+ (R01899, EC 1.1.1.42). Catalysed by isocitrate dehydrogenase: Idh (124952147). Then: Oxalosuccinate <=> 2-Oxoglutarate + CO2 (R00268, EC 1.1.1.42). Catalysed by isocitrate dehydrogenase: Idh. Alternatively: Isocitrate + NADP+ <=> 2-Oxoglutarate + CO2 + NADPH + H+ (R00267, EC 1.1.1.42). Catalysed by isocitrate dehydrogenase: Idh. Alternatively: Isocitrate + NAD+ <=> 2-Oxoglutarate + CO2 + NADH + H+ (R00709, EC 1.1.1.41). Catalysed by isocitrate dehydrogenase (NAD+): Idh3a (124951133), Idh3g (124954945), Idh3b (124955198).

[Reaction sequence 4]
1) 3-Phospho-D-glycerate <=> 3-Phosphonooxypyruvate. 3-Phospho-D-glycerate + NAD+ <=> 3-Phosphonooxypyruvate + NADH + H+ (R01513, EC 1.1.1.95). Catalysed by D-3-phosphoglycerate dehydrogenase / 2-oxoglutarate reductase: 124954732.
2) 3-Phosphonooxypyruvate <=> O-Phospho-L-serine. O-Phospho-L-serine + 2-Oxoglutarate <=> 3-Phosphonooxypyruvate + L-Glutamate (R04173, EC 2.6.1.52). Catalysed by phosphoserine aminotransferase: 124946363.
3) O-Phospho-L-serine => L-Serine. O-Phospho-L-serine + H2O <=> L-Serine + Orthophosphate (R00582, EC 3.1.3.3). Catalysed by phosphoserine phosphatase: aay (124952523).

[Reaction sequence 5]
1) L-Glutamate => L-Glutamyl 5-phosphate. ATP + L-Glutamate <=> ADP + L-Glutamyl 5-phosphate (R00239, EC 2.7.2.11). Catalysed by delta-1-pyrroline-5-carboxylate synthetase: P5CS (124955173).
2) L-Glutamyl 5-phosphate => L-Glutamate 5-semialdehyde. L-Glutamate 5-semialdehyde + Orthophosphate + NADP+ <=> L-Glutamyl 5-phosphate + NADPH + H+ (R03313, EC 1.2.1.41). Catalysed by delta-1-pyrroline-5-carboxylate synthetase: P5CS.
3) L-Glutamate 5-semialdehyde => (S)-1-Pyrroline-5-carboxylate. L-Glutamate 5-semialdehyde <=> (S)-1-Pyrroline-5-carboxylate + H2O (R03314). Non-enzymatic.
4) (S)-1-Pyrroline-5-carboxylate => L-Proline. L-Proline + NADP+ <=> (S)-1-Pyrroline-5-carboxylate + NADPH + H+ (R01251, EC 1.5.1.2). Catalysed by pyrroline-5-carboxylate reductase: P5cr (124954716), P5cr-2 (124954967).

[Reaction sequence 6]
1) L-Serine + L-Homocysteine => L-Cystathionine. L-Serine + L-Homocysteine <=> L-Cystathionine + H2O (R01290, EC 4.2.1.22). Catalysed by cystathionine beta-synthase: Cbs (124946714).
2) L-Cystathionine => L-Cysteine. L-Cystathionine + H2O <=> L-Cysteine + Ammonia + 2-Oxobutanoate (R01001, EC 4.4.1.1). Catalysed by cystathionine gamma-lyase: Cth (124948187).

[Reaction sequence 7 (genes listed for only part of it)]
1) Ammonia => Carbamoyl phosphate. Reaction R00149. No gene is listed for this step.
2) Carbamoyl phosphate + L-Ornithine => L-Citrulline. Reaction R01398. No gene is listed for this step.
3) L-Citrulline + L-Aspartate => N-(L-Arginino)succinate. ATP + L-Citrulline + L-Aspartate <=> AMP + Diphosphate + N-(L-Arginino)succinate (R01954, EC 6.3.4.5). Catalysed by argininosuccinate synthase: Ass (124951982).
4) N-(L-Arginino)succinate => L-Arginine + Fumarate. N-(L-Arginino)succinate <=> Fumarate + L-Arginine (R01086, EC 4.3.2.1). Catalysed by argininosuccinate lyase: Argl (124952134).
5) L-Arginine => L-Ornithine + Urea. L-Arginine + H2O <=> L-Ornithine + Urea (R00551, EC 3.5.3.1). Catalysed by arginase: 124957744.

[Further reactions]
3-Methyl-2-oxobutanoic acid <=> L-Valine. L-Valine + 2-Oxoglutarate <=> 3-Methyl-2-oxobutanoic acid + L-Glutamate (R01214, EC 2.6.1.42). Catalysed by branched-chain amino acid aminotransferase: Bcat (124955581).
(S)-3-Methyl-2-oxopentanoic acid <=> L-Isoleucine. L-Isoleucine + 2-Oxoglutarate <=> (S)-3-Methyl-2-oxopentanoic acid + L-Glutamate (R02199, EC 2.6.1.42). Catalysed by branched-chain amino acid aminotransferase: Bcat.
L-Methionine => S-Adenosyl-L-methionine. Orthophosphate + Diphosphate + S-Adenosyl-L-methionine <=> ATP + L-Methionine + H2O (R00177, EC 2.5.1.6). Catalysed by S-adenosylmethionine synthetase: Sam-S (124955823).
N-Acetylornithine => L-Ornithine. N-Acetylornithine + H2O <=> Acetate + L-Ornithine (R00669, EC 3.5.1.14). Catalysed by aminoacylase: 124954480.
D-Fructose 6-phosphate <=> D-Fructose 1,6-bisphosphate. ATP + D-Fructose 6-phosphate <=> ADP + D-Fructose 1,6-bisphosphate (R00756, EC 2.7.1.11). Catalysed by 6-phosphofructokinase 1: Pfk (124951394).
D-Fructose 1,6-bisphosphate <=> D-Glyceraldehyde 3-phosphate. D-Fructose 1,6-bisphosphate <=> Glycerone phosphate + D-Glyceraldehyde 3-phosphate (R01068, EC 4.1.2.13). Catalysed by fructose-bisphosphate aldolase, class I: 124950613, Ald1 (124950626).
Phenylpyruvate => L-Phenylalanine. L-Phenylalanine + 2-Oxoglutarate <=> Phenylpyruvate + L-Glutamate (R00694, EC 2.6.1.1). Catalysed by aspartate aminotransferase, cytoplasmic: Got1 (124948039); aspartate aminotransferase, mitochondrial: Got2 (124950390).
3-(4-Hydroxyphenyl)pyruvate => L-Tyrosine. L-Tyrosine + 2-Oxoglutarate <=> 3-(4-Hydroxyphenyl)pyruvate + L-Glutamate (R00734, EC 2.6.1.1). Catalysed by aspartate aminotransferase, cytoplasmic: Got1; aspartate aminotransferase, mitochondrial: Got2.
D-Ribose 5-phosphate => 5-Phospho-alpha-D-ribose 1-diphosphate. ATP + D-Ribose 5-phosphate <=> AMP + 5-Phospho-alpha-D-ribose 1-diphosphate (R01049, EC 2.7.6.1). Catalysed by ribose-phosphate pyrophosphokinase: Prps (124954301).
Pyruvate => Oxaloacetate. ATP + Pyruvate + HCO3- <=> ADP + Orthophosphate + Oxaloacetate (R00344, EC 6.4.1.1). Catalysed by pyruvate carboxylase: PCB (124951960).
L-Aspartate <=> Oxaloacetate. L-Aspartate + 2-Oxoglutarate <=> Oxaloacetate + L-Glutamate (R00355, EC 2.6.1.1). Catalysed by aspartate aminotransferase, cytoplasmic: Got1; aspartate aminotransferase, mitochondrial: Got2.
L-Aspartate => L-Asparagine. ATP + L-Aspartate + L-Glutamine + H2O <=> AMP + Diphosphate + L-Asparagine + L-Glutamate (R00578, EC 6.3.5.4). Catalysed by asparagine synthase (glutamine-hydrolysing): AsnS (124947689).
L-Glutamate => L-Glutamine. ATP + L-Glutamate + Ammonia <=> ADP + Orthophosphate + L-Glutamine (R00253, EC 6.3.1.2). Catalysed by glutamine synthetase: Gs2 (124949733).
L-Threonine <=> Glycine. L-Threonine <=> Glycine + Acetaldehyde (R00751, EC 4.1.2.48). Catalysed by threonine aldolase: 124946542.
Glycine <=> L-Serine. 5,10-Methylenetetrahydrofolate + Glycine + H2O <=> Tetrahydrofolate + L-Serine (R00945, EC 2.1.2.1). Catalysed by glycine hydroxymethyltransferase: Shmt (124948628).
2-Oxoglutarate <=> L-Glutamate. L-Alanine + 2-Oxoglutarate <=> Pyruvate + L-Glutamate (R00258, EC 2.6.1.2). Catalysed by alanine transaminase: 124947557.
(S)-1-Pyrroline-5-carboxylate => L-Proline. L-Proline + NAD+ <=> (S)-1-Pyrroline-5-carboxylate + NADH + H+ (R01248, EC 1.5.1.2). Catalysed by pyrroline-5-carboxylate reductase: P5cr, P5cr-2.
L-Phenylalanine => L-Tyrosine. Tetrahydrobiopterin + L-Phenylalanine + Oxygen <=> Dihydrobiopterin + L-Tyrosine + H2O (R01795, EC 1.14.16.1). Catalysed by phenylalanine-4-hydroxylase: Hn (124957347).
L-Leucine <=> 4-Methyl-2-oxopentanoate. L-Leucine + 2-Oxoglutarate <=> 4-Methyl-2-oxopentanoate + L-Glutamate (R01090, EC 2.6.1.42). Catalysed by branched-chain amino acid aminotransferase: Bcat.

[Other genes on the map]
124954153: glutamate synthase [NADH] isoform X1 [K00264; EC 1.4.1.14]

This pathway is Biosynthesis of amino acids - Vespa velutina (Asian hornet).
KEGG pathway vve01230
Class: Pathway map

This map presents a modular architecture of the biosynthesis pathways of twenty amino acids, which may be viewed as consisting of the core part and its extensions. The core part is the KEGG module for conversion of three-carbon compounds from glyceraldehyde-3P to pyruvate, together with the pathways around serine and glycine. This KEGG module is the most conserved one in the KEGG MODULE database and is found in almost all the completely sequenced genomes. The extensions are the pathways containing the reaction modules RM001, RM033, RM032, and RM002 for biosynthesis of branched-chain amino acids (left) and basic amino acids (bottom), and the pathways for biosynthesis of histidine and aromatic amino acids (top right). It is interesting to note that the so-called essential amino acids that cannot be synthesized in human and other organisms generally appear in these extensions. Furthermore, the bottom extension of basic amino acids appears to be most divergent containing multiple pathways for lysine biosynthesis and multiple gene sets for arginine biosynthesis.

[Modules complete in this genome]
Serine biosynthesis, glycerate-3P => serine (M00020)
Cysteine biosynthesis, homocysteine + serine => cysteine (M00338)
Citrate cycle, first carbon oxidation, oxaloacetate => 2-oxoglutarate (M00010)
Glycolysis, core module involving three-carbon compounds (M00002)
PRPP biosynthesis, ribose-5P => PRPP (M00005)
Pentose phosphate pathway, non-oxidative phase, fructose-6P => ribose-5P (M00007)
Proline biosynthesis, glutamate => proline (M00015)
